One subsystem of Mada85 (Talon-Jost/SynCom), a genome-scale metabolic model of an organism or community that the file does not name: 3 reactions and 2 genes.

1. 3-Phospho-D-glycerate:NAD+ 2-oxidoreductase, EC 1.1.1.95
   NAD + 3-Phosphoglycerate <=> H+ + NADH + 3-Phosphonooxypyruvate  (cytosol)
   Genes: gnl_DSMZ_unitig_0_quiver_consensus_2535094_2536284

2. 3-Phosphoserine:2-oxoglutarate aminotransferase, EC 2.6.1.52
   2-Oxoglutarate + phosphoserine <=> L-Glutamate + 3-Phosphonooxypyruvate  (cytosol)
   Genes: gnl_DSMZ_unitig_0_quiver_consensus_389839_388739

3. O-Phospho-4-hydroxy-L-threonine:2-oxoglutarate aminotransferase, EC 2.6.1.52
   2-Oxoglutarate + 4-(Phosphonooxy)-threonine <=> L-Glutamate + 2-Oxo-3-hydroxy-4-phosphobutanoate  (cytosol)
   Genes: gnl_DSMZ_unitig_0_quiver_consensus_389839_388739

Genes: gnl_DSMZ_unitig_0_quiver_consensus_2535094_2536284, gnl_DSMZ_unitig_0_quiver_consensus_389839_388739

Subsystem: L-serine biosynthesis I